GCA_000828055.2 (dienerlab/2026_strain_course): PWY-8440
Organism: an organism or community that the file does not name
17 reactions and 12 genes.

1. Adenosine:phosphate alpha-D-ribosyltransferase (rxn01138_c0), EC 2.4.2.1
   Phosphate + Adenosine <=> Adenine + Ribose 1-phosphate  (cytosol)
   Genes: CP010523_2_1203 or CP010523_2_4396

2. Deoxyadenosine:orthophosphate ribosyltransferase (rxn01859_c0), EC 2.4.2.1
   Phosphate + Deoxyadenosine <=> Adenine + deoxyribose-1-phosphate  (cytosol)
   Genes: CP010523_2_1203 or CP010523_2_4396

3. Deoxyguanosine:orthophosphate ribosyltransferase (rxn01446_c0), EC 2.4.2.2, 2.4.2.4
   Phosphate + Deoxyguanosine <=> Guanine + deoxyribose-1-phosphate  (cytosol)
   Genes: CP010523_2_1203 or CP010523_2_4396 or CP010523_2_4398

4. guanosine:phosphate alpha-D-ribosyltransferase (rxn01548_c0), EC 2.4.2.1
   Phosphate + Guanosine <=> Ribose 1-phosphate + Guanine  (cytosol)
   Genes: CP010523_2_1203 or CP010523_2_4396

5. inosine:phosphate alpha-D-ribosyltransferase (rxn01358_c0), EC 2.4.2.1
   Phosphate + Inosine <=> Ribose 1-phosphate + HYXN  (cytosol)
   Genes: CP010523_2_1203 or CP010523_2_4396

6. Deoxyinosine:orthophosphate ribosyltransferase (rxn01985_c0), EC 2.4.2.2, 2.4.2.4
   Phosphate + Deoxyinosine <=> HYXN + deoxyribose-1-phosphate  (cytosol)
   Genes: CP010523_2_1203 or CP010523_2_4396 or CP010523_2_4398

7. deoxyuridine:orthophosphate 2-deoxy-D-ribosyltransferase (rxn01799_c0), EC 2.4.2.2, 2.4.2.4
   Phosphate + Deoxyuridine <=> Uracil + deoxyribose-1-phosphate  (cytosol)
   Genes: CP010523_2_1203 or CP010523_2_4396 or CP010523_2_4398

8. purine-nucleoside:phosphate ribosyltransferase (rxn01684_c0), EC 2.4.2.1
   Phosphate + Nebularine <=> Ribose 1-phosphate + Purine  (cytosol)
   Genes: CP010523_2_1203 or CP010523_2_4396

9. 1,2-Ethanediol:NAD+ oxidoreductase (rxn01305_c0), EC 1.1.1.77
   NAD + 1,2-Ethanediol <=> H+ + NADH + Glycolaldehyde  (cytosol)
   Genes: CP010523_2_1325 or CP010523_2_5005 or CP010523_2_615 or CP010523_2_944

10. Propane-1,2-diol:NAD+ oxidoreductase (rxn01615_c0), EC 1.1.1.77
   NAD + 1,2-Propanediol <=> H+ + NADH + L-Lactaldehyde  (cytosol)
   Genes: CP010523_2_1325 or CP010523_2_5005 or CP010523_2_615 or CP010523_2_944

11. L-Fuculose-1-phosphate lactaldehyde-lyase (rxn01620_c0), EC 4.1.2.17
   L-Fuculose1-phosphate <=> Glycerone-phosphate + L-Lactaldehyde  (cytosol)
   Genes: CP010523_2_1119 or CP010523_2_2639 or CP010523_2_942 or CP010523_2_943

12. (S)-Propane-1,2-diol:NAD+ oxidoreductase (rxn15317_c0), EC 1.1.1.77
   NAD + (2S)-propane-1,2-diol <=> H+ + NADH + L-Lactaldehyde  (cytosol)
   Genes: CP010523_2_1325 or CP010523_2_5005 or CP010523_2_615 or CP010523_2_944

13. N-Ribosylnicotinamide:orthophosphate ribosyltransferase (rxn01646_c0), EC 2.4.2.1
   Phosphate + N-Ribosylnicotinamide => H+ + Ribose 1-phosphate + Nicotinamide  (cytosol)
   Genes: CP010523_2_1203 or CP010523_2_4396

14. Nicotinate D-ribonucleoside:orthophosphate ribosyltransferase (rxn01647_c0), EC 2.4.2.1
   Phosphate + Nicotinate D-ribonucleoside => H+ + Ribose 1-phosphate + Niacin  (cytosol)
   Genes: CP010523_2_1203 or CP010523_2_4396

15. Xanthosine:orthophosphate ribosyltransferase (rxn01649_c0), EC 2.4.2.1
   Phosphate + Xanthosine => Ribose 1-phosphate + XAN  (cytosol)
   Genes: CP010523_2_1203 or CP010523_2_4396

16. (R)-Propane-1,2-diol:NAD+ oxidoreductase (rxn02209_c0), EC 1.1.1.77
   NAD + (R)-1,2-Propanediol <=> H+ + NADH + D-Lactaldehyde  (cytosol)
   Genes: CP010523_2_1325 or CP010523_2_5005 or CP010523_2_615 or CP010523_2_944

17. ribose 1,5-bisphosphate isomerase (rxn10594_c0), EC 5.3.1.29
   Ribose 1,5-bisphosphate <=> 2 H+ + D-Ribulose 1,5-bisphosphate  (cytosol)
   Genes: CP010523_2_251